# ABC transporters - Methanosarcina mazei Tuc01
KEGG pathway mmaz02010
Organism: Methanosarcina mazei Tuc01 (Prokaryotes > Archaea > Methanobacteriota > Methanosarcina)
The steps and any description are KEGG's general ones. This genome's genes are matched to them by orthology.
Only part of this genome's gene assignments is listed here.
Class: Environmental Information Processing > Membrane transport

[Interactions and regulation (reference wiring, genes placed by orthology)]
* Orthophosphate is linked to the complex of MmTuc01_2088 [pstB] + MmTuc01_2087 [pstA] (relation type not given).
* Tungstate is linked to MmTuc01_1626 [tupC] (relation type not given).
* L-Glutamine is linked to MmTuc01_2021 [glnQ] (relation type not given).
* Alkanesulfonate is linked to MmTuc01_1407 [ssuB] (relation type not given).
* Molybdate is linked to MmTuc01_0747 [modC]/MmTuc01_1643 [modC] (relation type not given).
* Heme is linked to MmTuc01_2454 [ccmA] (relation type not given).
* Betaine/Choline/L-Proline is linked to MmTuc01_0046 [proV] (relation type not given).
* Betaine/Choline/L-Proline is linked to MmTuc01_0301 [opuA] (relation type not given).
* Zinc cation is linked to the complex of MmTuc01_1381 [znuC] + MmTuc01_1380 [znuA] (relation type not given).
* Cobalt ion is linked to the complex of MmTuc01_0476 [cbiQ] + MmTuc01_0907 [cbiO] (relation type not given).
* Nickel is linked to the complex of MmTuc01_0476 [cbiQ] + MmTuc01_0907 [cbiO] (relation type not given).

[Genes]
* MmTuc01_0046: Glycine betaine ABC transport system, ATP-binding protein OpuAA [K02000; EC 7.6.2.9]
* MmTuc01_0907: cobalt transporter, ATP-binding protein [K02006]
* MmTuc01_0476: Transmembrane component CbiQ of energizing module of cobalt ECF transporter [K02008]
* MmTuc01_0747: ABC transporter ATP-binding protein [K02017; EC 7.3.2.5]
* MmTuc01_1643: Tungstate ABC transporter, ATP-binding protein WtpC [K02017; EC 7.3.2.5]
* MmTuc01_2088: phosphate ABC transporter ATP-binding protein [K02036; EC 7.3.2.1]
* MmTuc01_2087: Phosphate transport system permease protein PstA [K02038]
* MmTuc01_2454: ABC transporter ATP-binding protein [K02193; EC 7.6.2.5]
* MmTuc01_0301: L-proline glycine betaine ABC transport system permease protein ProV [K05847; EC 7.6.2.9]
* MmTuc01_1626: ABC-type tungstate transport system, ATP-binding protein [K06857; EC 7.3.2.6]
* MmTuc01_1380: Zinc ABC transporter, periplasmic-binding protein ZnuA [K09815]
* MmTuc01_1381: Zinc ABC transporter, ATP-binding protein ZnuC [K09817; EC 7.2.2.20]
* MmTuc01_2021: Glutamate transport ATP-binding protein [K10038; EC 7.4.2.1]
* MmTuc01_1407: ABC-type nitrate\/sulfonate\/bicarbonate transport system, ATPase component [K15555; EC 7.6.2.14]
